GCF_964250005.1 (pascalaldo/bigg_models_data): Glycolysis / Gluconeogenesis
Organism: an organism or community that the file does not name
25 reactions and 39 genes.
The model file names no subsystems; reactions are grouped by the subsystem or pathway that their identifiers have in BiGG, VMH, KEGG or MetaCyc, so a group may be only a fragment of its pathway.

- H2O + Salicin 6-phosphate <-> 2-(Hydroxymethyl)phenol + D-Glucose 6-phosphate in the cytosol. 6-phospho-beta-glucosidase (EC 3.2.1.86), encoded by CLOINNGCF_964250005_04570.
- D-Glucose 6-phosphate + H2O -> D-Glucose + Phosphate in the cytosol. Glucose-6-phosphate phosphatase (EC 3.1.3.58, 3.1.3.9), encoded by CLOINNGCF_964250005_02245 or CLOINNGCF_964250005_05200 or CLOINNGCF_964250005_11145 or CLOINNGCF_964250005_11475.
- D-Glucose (glc__bD_c) <-> D-Glucose (glc__D_c) in the cytosol. Aldose 1-epimerase (glucose), encoded by CLOINNGCF_964250005_14040.
- Alpha D-glucose <-> D-Glucose in the cytosol. GalMr_2, encoded by CLOINNGCF_964250005_12270.
- ATP + D-Glucose -> ADP + D-Glucose 6-phosphate + H+ in the cytosol. Hexokinase (D-glucose:ATP) (EC 2.7.1.1, 2.7.1.2), encoded by CLOINNGCF_964250005_05120 or CLOINNGCF_964250005_11410.
- D-Glucose 6-phosphate <-> D-Fructose 6-phosphate in the cytosol. Glucose-6-phosphate isomerase (EC 5.3.1.9), encoded by CLOINNGCF_964250005_06025 or CLOINNGCF_964250005_14240.
- Beta D glucose 6 phosphate <-> D-Fructose 6-phosphate in the cytosol. Glucose 6 phosphate isomerase (EC 5.3.1.9), encoded by CLOINNGCF_964250005_06025.
- ATP + D-Fructose 6-phosphate -> ADP + D-Fructose 1,6-bisphosphate + H+ in the cytosol. Phosphofructokinase (EC 2.7.1.11), encoded by CLOINNGCF_964250005_04890 or CLOINNGCF_964250005_11345.
- D-Fructose 1,6-bisphosphate <-> Dihydroxyacetone phosphate + Glyceraldehyde 3-phosphate in the cytosol. Fructose-bisphosphate aldolase (EC 4.1.2.13), encoded by CLOINNGCF_964250005_02780 or CLOINNGCF_964250005_04440 or CLOINNGCF_964250005_09100 or CLOINNGCF_964250005_09270 or CLOINNGCF_964250005_09465 or CLOINNGCF_964250005_10045 or CLOINNGCF_964250005_15145 or CLOINNGCF_964250005_15200.
- Dihydroxyacetone phosphate <-> Glyceraldehyde 3-phosphate in the cytosol. Triose-phosphate isomerase (EC 5.3.1.1), encoded by CLOINNGCF_964250005_14930 or CLOINNGCF_964250005_14935.
- Glyceraldehyde 3-phosphate + NAD+ + Phosphate <-> 3-Phospho-D-glyceroyl phosphate + H+ + NADH in the cytosol. Glyceraldehyde-3-phosphate dehydrogenase (EC 1.2.1.12, 1.2.1.59), encoded by CLOINNGCF_964250005_17910.
- 3-Phospho-D-glyceroyl phosphate + H+ + NADPH -> Glyceraldehyde 3-phosphate + NADP+ + Phosphate in the cytosol. Glyceraldehyde-3-phosphate dehydrogenase (NAD(P)+) (phosphorylating) (EC 1.2.1.13, 1.2.1.59), encoded by CLOINNGCF_964250005_17910.
- 3-Phospho-D-glycerate + ATP <-> 3-Phospho-D-glyceroyl phosphate + ADP in the cytosol. Phosphoglycerate kinase (EC 2.7.2.3), encoded by CLOINNGCF_964250005_14930.
- D-Fructose 1,6-bisphosphate + H2O -> D-Fructose 6-phosphate + Phosphate in the cytosol. Fructose-bisphosphatase (EC 3.1.3.11), encoded by CLOINNGCF_964250005_12245.
- Alpha-D-glucose 6 phosphate <-> D-Fructose 6-phosphate in the cytosol. Glucose-6-phosphateisomerase,glycosome, encoded by CLOINNGCF_964250005_06025.
- D-Glycerate 2-phosphate <-> H2O + Phosphoenolpyruvate in the cytosol. Enolase (EC 4.2.1.11), encoded by CLOINNGCF_964250005_17970.
- ADP + H+ + Phosphoenolpyruvate -> ATP + Pyruvate in the cytosol. Pyruvate kinase (EC 2.7.1.40), encoded by CLOINNGCF_964250005_00540 or CLOINNGCF_964250005_11350.
- L-Lactate + NAD+ <-> H+ + NADH + Pyruvate in the cytosol. L-lactate dehydrogenase (EC 1.1.1.27), encoded by CLOINNGCF_964250005_07070.
- CoA + 2 Oxidized ferredoxin + Pyruvate -> Acetyl-CoA + CO2 + 2 Reduced ferredoxin + H+ in the cytosol. Pyruvate-ferredoxin oxidoreductase (EC 1.2.7.1, 1.2.7.11), encoded by CLOINNGCF_964250005_12140.
- D-Glucose 1-phosphate + H2O -> D-Glucose + Phosphate in the cytosol. Glucose-1-phosphatase (EC 3.1.3.10), encoded by CLOINNGCF_964250005_11145 or CLOINNGCF_964250005_12245 or CLOINNGCF_964250005_14620.
- ATP + D-Glucose 1-phosphate + H+ -> ADPglucose + Diphosphate in the cytosol. Glucose-1-phosphate adenylyltransferase (EC 2.7.7.27), encoded by CLOINNGCF_964250005_10165 or CLOINNGCF_964250005_10170 or CLOINNGCF_964250005_13680 or (CLOINNGCF_964250005_10165 and CLOINNGCF_964250005_10170).
- ATP + Alpha D-glucose -> ADP + Alpha-D-glucose 6 phosphate + H+ in the cytosol. Glucokinase/hexokinase (glc-A), encoded by CLOINNGCF_964250005_05120.
- D-Glycerate 2-phosphate <-> 3-Phospho-D-glycerate in the cytosol. Phosphoglycerate mutase (EC 5.4.2.1, 5.4.2.11, 5.4.2.12), encoded by CLOINNGCF_964250005_02485 or CLOINNGCF_964250005_05080 or CLOINNGCF_964250005_06205 or CLOINNGCF_964250005_09155.
- Glycogen C6H10O5 -> Branching glycogen in the cytosol. 1,4-alpha-glucan branching enzyme (glycogen -> bglycogen) (EC 2.4.1.18), encoded by CLOINNGCF_964250005_15475.
- Branching glycogen -> Glycogen C6H10O5 in the cytosol. Glycogen debranching enzyme (bglycogen -> glycogen) (EC 2.4.1.18), no gene assigned.